Cardiolipin Biosynthesis CL(20:4(5Z,8Z,11Z,14Z)/18:0/18:2(9Z,12Z)/18:0) (SMP0238609)

Organism: Homo sapiens
Category: Metabolite Pathway / Metabolic

Summary
Cardiolipin (CL) is an important component of the inner mitochondrial membrane where it constitutes about 20% of the total lipid composition. It is essential for the optimal function of numerous enzymes that are involved in mitochondrial energy metabolism (Wikipedia). Cardiolipin biosynthesis occurs mainly in the mitochondria, but there also exists an alternative synthesis route for CDP-diacylglycerol that takes place in the endoplasmic reticulum. This second route may supplement this pathway. All membrane-localized enzymes are coloured dark green in the image. First, dihydroxyacetone phosphate (or glycerone phosphate) from glycolysis is used by the cytosolic enzyme glycerol-3-phosphate dehydrogenase [NAD(+)] to synthesize sn-glycerol 3-phosphate. Second, the mitochondrial outer membrane enzyme glycerol-3-phosphate acyltransferase esterifies an acyl-group to the sn-1 position of sn-glycerol 3-phosphate to form 1-acyl-sn-glycerol 3-phosphate (lysophosphatidic acid or LPA). Third, the enzyme 1-acyl-sn-glycerol-3-phosphate acyltransferase converts LPA into phosphatidic acid (PA or 1,2-diacyl-sn-glycerol 3-phosphate) by esterifying an acyl-group to the sn-2 position of the glycerol backbone. PA is then transferred to the inner mitochondrial membrane to continue cardiolipin synthesis. Fourth, magnesium-dependent phosphatidate cytidylyltransferase catalyzes the conversion of PA into CDP-diacylglycerol. Fifth, CDP-diacylglycerol--glycerol-3-phosphate 3-phosphatidyltransferase synthesizes phosphatidylglycerophosphate (PGP). Sixth, phosphatidylglycerophosphatase and protein-tyrosine phosphatase dephosphorylates PGP to form phosphatidylglycerol (PG). Last, cardiolipin synthase catalyzes the synthesis of cardiolipin by transferring a phosphatidyl group from a second CDP-diacylglycerol to PG. It requires a divalent metal cation cofactor.

Reactions among these elements
1. Dihydroxyacetone phosphate + NADH => Glycerol 3-phosphate + NAD; enzyme: Glycerol-3-phosphate dehydrogenase [NAD(+)], cytoplasmic (GPD1)
2. Arachidonyl-CoA + Glycerol 3-phosphate => Coenzyme A + LysoPA(20:4(5Z,8Z,11Z,14Z)/0:0); enzyme: Glycerol-3-phosphate acyltransferase (GPAM)
3. LysoPA(20:4(5Z,8Z,11Z,14Z)/0:0) + Stearoyl-CoA => PA(20:4(5Z,8Z,11Z,14Z)/18:0) + Coenzyme A; enzyme: 1-Acyl-sn-glycerol-3-phosphate acyltransferase epsilon (AGPAT5)
4. Cytidine triphosphate + PA(20:4(5Z,8Z,11Z,14Z)/18:0) => Pyrophosphate + CDP-DG(20:4(5Z,8Z,11Z,14Z)/18:0); enzyme: Phosphatidate cytidylyltransferase 2 (CDS2)
5. CDP-DG(20:4(5Z,8Z,11Z,14Z)/18:0) + Glycerol 3-phosphate => PGP(20:4(5Z,8Z,11Z,14Z)/18:0) + Cytidine monophosphate; enzyme: CDP-diacylglycerol--glycerol-3-phosphate 3-phosphatidyltransferase, mitochondrial (PGS1)

Proteins
Glycerol-3-phosphate dehydrogenase [NAD(+)], cytoplasmic (GPD1, P21695); 1-Acyl-sn-glycerol-3-phosphate acyltransferase epsilon (AGPAT5, Q9NUQ2); Phosphatidate cytidylyltransferase 2 (CDS2, O95674); CDP-diacylglycerol--glycerol-3-phosphate 3-phosphatidyltransferase, mitochondrial (PGS1, Q32NB8); Phosphatidylglycerophosphatase and protein-tyrosine phosphatase 1 (PTPMT1, Q8WUK0); Cardiolipin synthase (CRLS1, Q9UJA2); Glycerol-3-phosphate acyltransferase

Genes in the diagram
GPAM

Metabolites
Arachidonyl-CoA; CDP-DG(18:2(9Z,12Z)/18:0); CDP-DG(20:4(5Z,8Z,11Z,14Z)/18:0); Coenzyme A; Cytidine monophosphate; Cytidine triphosphate; Dihydroxyacetone phosphate; Glycerol 3-phosphate; Hydrogen Ion; LysoPA(20:4(5Z,8Z,11Z,14Z)/0:0); NAD; NADH; PA(20:4(5Z,8Z,11Z,14Z)/18:0); PG(16:0/16:0); PGP(20:4(5Z,8Z,11Z,14Z)/18:0); Phosphate; Pyrophosphate; Stearoyl-CoA; Water

References
PMID 16678169, PMID 21173190, PMID 22409430, PMID 18238778, PMID 16460752, PMID 24549054, PMID 7772607, PMID 14702039, PMID 17974005